Path2Models BMID000000140878: Biotin metabolism
Organism: Eggerthella lenta (strain ATCC 25559 / DSM 2243 / JCM 9979 / NCTC 11813 / VPI 0255)
8 reactions and 5 genes.
The model assigns no subsystems; reactions are grouped by the KEGG pathway of their KEGG reaction, so a group may be only a fragment of its pathway. Arrows are two-way because the pipeline did not curate directions.

1. Biotinyl-5'-AMP:apo-[carboxylase] ligase (AMP-forming) (MNXR48741_i), EC 6.3.4.10, 6.3.4.11, 6.3.4.15, 6.3.4.9
   H(+) + AMP + Holo-[carboxylase] ⇌ biotinyl-5'-AMP + Apo-[carboxylase]  (intracellular)
   Genes: Elen_2684 or Elen_2894

2. biotin:CoA ligase (AMP-forming) (MNXR934_i), EC 6.2.1.11, 6.3.4.10, 6.3.4.11, 6.3.4.15, 6.3.4.9
   H(+) + ATP + biotin ⇌ diphosphate(3-) + biotinyl-5'-AMP  (intracellular)
   Genes: Elen_2684 or Elen_2894

3. 3-hydroxyglutaryl-[acp]-methyl-ester:NADP+ oxidoreductase (MNXR61368_i), EC 1.1.1.100
   H(+) + NADPH + 3-Ketoglutaryl-[acp] methyl ester ⇌ NADP(+) + 3-Hydroxyglutaryl-[acp] methyl ester  (intracellular)
   Genes: Elen_1987

4. 3-hydroxyglutaryl-[acp]-methyl-ester hydro-lyase (MNXR61369_i), EC 4.2.1.59
   H2O + Enoylglutaryl-[acp] methyl ester ⇌ 3-Hydroxyglutaryl-[acp] methyl ester  (intracellular)
   Genes: Elen_1985

5. 3-hydroxypimeloyl-[acp]-methyl-ester:NADP+ oxidoreductase (MNXR61372_i), EC 1.1.1.100
   H(+) + NADPH + 3-Ketopimeloyl-[acp] methyl ester ⇌ NADP(+) + 3-Hydroxypimeloyl-[acp] methyl ester  (intracellular)
   Genes: Elen_1987

6. 3-hydroxypimeloyl-[acp]-methyl-ester hydro-lyase (MNXR61373_i), EC 4.2.1.59
   H2O + Enoylpimeloyl-[acp] methyl ester ⇌ 3-Hydroxypimeloyl-[acp] methyl ester  (intracellular)
   Genes: Elen_1985

7. glutaryl-[acp]-methyl-ester:malonyl-[acyl-carrier protein] C-acyltransferase (decarboxylating) (MNXR61371_i), EC 2.3.1.179, 2.3.1.41
   CO(2) + holo-[acyl-carrier protein] + 3-Ketopimeloyl-[acp] methyl ester ⇌ carboxyacetyl-[acyl-carrier protein] + Glutaryl-[acp] methyl ester  (intracellular)
   Genes: Elen_1986

8. malonyl-[acyl-carrier protein]-methyl-ester:malonyl-[acyl-carrier protein] C-acyltransferase (MNXR61367_i), EC 2.3.1.179, 2.3.1.41
   CO(2) + holo-[acyl-carrier protein] + 3-Ketoglutaryl-[acp] methyl ester ⇌ carboxyacetyl-[acyl-carrier protein] + Malonyl-[acp] methyl ester  (intracellular)
   Genes: Elen_1986